Methane metabolism in Lactiplantibacillus plantarum
Subsystem of Lactobacillus plantarum strain K35 (Tjmoutinho/Lactobacillus), a genome-scale metabolic model of Lactiplantibacillus plantarum. It holds 3 reactions and 5 genes.
The model file names no subsystems; reactions are grouped by the subsystem or pathway that their identifiers have in BiGG, VMH, KEGG or MetaCyc, so a group may be only a fragment of its pathway.

reaction | equation | compartment | EC | gene rule | PMID
ATP:D-fructose-6-phosphate 1-phosphotransferase | ATP + D-fructose-6-phosphate ⇌ ADP + H+ + D-fructose-1,6-bisphosphate | cytosol | 2.7.1.11 | 1590_._326_._peg_._2412 or (1590_._326_._peg_._1764 or 1590_._326_._peg_._418) | -
D-Fructose-1,6-bisphosphate 1-phosphohydrolase | H2O + D-fructose-1,6-bisphosphate → Phosphate + D-fructose-6-phosphate | cytosol | 3.1.3.11 | 1590_._326_._peg_._1429 | -
D-fructose-1,6-bisphosphate D-glyceraldehyde-3-phosphate-lyase (glycerone-phosphate-forming) | D-fructose-1,6-bisphosphate ⇌ Glycerone-phosphate + Glyceraldehyde3-phosphate | cytosol | 4.1.2.13 | 1590_._326_._peg_._2952 | -

Genes: 1590_._326_._peg_._2412, 1590_._326_._peg_._1764, 1590_._326_._peg_._418, 1590_._326_._peg_._1429, 1590_._326_._peg_._2952